28135.5 (emmamglass/PATHGENN): Pyrimidine metabolism
Organism: Segatella oris
58 reactions and 50 genes.
The model file names no subsystems; reactions are grouped by the subsystem or pathway that their identifiers have in BiGG, VMH, KEGG or MetaCyc, so a group may be only a fragment of its pathway.
The model names genes by KEGG entries, such as poc:NCTC13071_01456. These are probably homologs, not this organism's own genes.

- Orotidylic acid + H+ => UMP + CO2 in the cytosol. ODCase (EC 4.1.1.23), encoded by poc:NCTC13071_01456.
- H2O + UMP => Uridine + Phosphate in the cytosol. Rxnqt-4150 (EC 3.1.3.5), encoded by poc:NCTC13071_00159 or ase:ACPL_680 or dun:FDZ78_08885 or rpy:Y013_03635 or bse:Bsel_0991 or fpla:A4U99_16375 or poc:NCTC13071_02344.
- ITP + Uridine <=> H+ + IDP + UMP in the cytosol. ITP:uridine 5'-phosphotransferase (EC 2.7.1.48), encoded by poc:NCTC13071_00590 or poc:NCTC13071_00285.
- ITP + Cytidine <=> CMP + H+ + IDP in the cytosol. ITP:cytidine 5'-phosphotransferase (EC 2.7.1.48), encoded by poc:NCTC13071_00590 or poc:NCTC13071_00285.
- Uridine + dUTP <=> dUDP + H+ + UMP in the cytosol. dUTP:uridine 5'-phosphotransferase (EC 2.7.1.48), encoded by poc:NCTC13071_00590 or poc:NCTC13071_00285.
- dGTP + Uridine <=> H+ + UMP + dGDP in the cytosol. dGTP:uridine 5'-phosphotransferase (EC 2.7.1.48), encoded by poc:NCTC13071_00590 or poc:NCTC13071_00285.
- GTP + Uridine <=> GDP + H+ + UMP in the cytosol. GTP:uridine 5'-phosphotransferase (EC 2.7.1.48), encoded by poc:NCTC13071_00590 or poc:NCTC13071_00285.
- UTP + Uridine <=> UDP + H+ + UMP in the cytosol. UTP:uridine 5'-phosphotransferase (EC 2.7.1.48), encoded by poc:NCTC13071_00590 or poc:NCTC13071_00285.
- Uridine + dCTP <=> H+ + UMP + dCDP in the cytosol. dCTP:uridine 5'-phosphotransferase (EC 2.7.1.48), encoded by poc:NCTC13071_00590 or poc:NCTC13071_00285.
- Uridine + TTP <=> H+ + UMP + dTDP in the cytosol. dTTP:uridine 5'-phosphotransferase (EC 2.7.1.48), encoded by poc:NCTC13071_00590 or poc:NCTC13071_00285.
- ATP + Uridine <=> ADP + H+ + UMP in the cytosol. ATP:uridine 5'-phosphotransferase (EC 2.7.1.48), encoded by poc:NCTC13071_00590 or poc:NCTC13071_00285.
- dATP + Uridine <=> H+ + UMP + dADP in the cytosol. dATP:uridine 5'-phosphotransferase (EC 2.7.1.48), encoded by poc:NCTC13071_00590 or poc:NCTC13071_00285.
- ATP + H+ + UMP <=> ADP + UDP in the cytosol. Ump Kinase (EC 2.7.4.14, 2.7.4.22, 2.7.4.4), encoded by poc:NCTC13071_02276 or bpb:bpr_I1473 or poc:NCTC13071_02221.
- dATP + Cytidine <=> CMP + H+ + dADP in the cytosol. dATP:cytidine 5'-phosphotransferase (EC 2.7.1.48), encoded by poc:NCTC13071_00590 or poc:NCTC13071_00285.
- TTP + Cytidine <=> dTDP + CMP + H+ in the cytosol. dTTP:cytidine 5'-phosphotransferase (EC 2.7.1.48), encoded by poc:NCTC13071_00590 or poc:NCTC13071_00285.
- dCTP + Cytidine <=> dCDP + CMP + H+ in the cytosol. dCTP:cytidine 5'-phosphotransferase (EC 2.7.1.48), encoded by poc:NCTC13071_00590 or poc:NCTC13071_00285.
- ATP + H+ + dCMP <=> ADP + dCDP in the cytosol. Cytidylate Kinase (EC 2.7.4.14, 2.7.4.25), encoded by bpb:bpr_I1473 or poc:NCTC13071_02221.
- CDP + trdrd <=> H2O + dCDP + trdox in the cytosol. 2'-Deoxycytidine diphosphate:oxidized-thioredoxin 2'-oxidoreductase (EC 1.17.4.1), encoded by poc:NCTC13071_02247.
- UDP + trdrd <=> H2O + dUDP + trdox in the cytosol. 2'-Deoxyuridine 5'-diphosphate:oxidized-thioredoxin (EC 1.17.4.1), encoded by poc:NCTC13071_02247.
- dUTP + Cytidine <=> CMP + H+ + dUDP in the cytosol. dUTP:cytidine 5'-phosphotransferase (EC 2.7.1.48), encoded by poc:NCTC13071_00590 or poc:NCTC13071_00285.
- NADPH + H+ + trdox <=> NADP + trdrd in the cytosol. Thioredoxin Reductase (Nadph) (EC 1.6.4.5, 1.8.1.9), encoded by tpr:Tpau_2496 or emt:CPZ25_015905 or mll:B1R94_15795.
- CTP + trdrd <=> H2O + dCTP + trdox in the cytosol. 2'-Deoxyuridine 5'-Triphosphate:Oxydized-Thioredoxin 2'-Oxidoreductase (EC 1.17.4.2), encoded by cace:CACET_c36640.
- UTP + trdrd <=> H2O + dUTP + trdox in the cytosol. 2'-Deoxyuridine 5'-Triphosphate:Oxydized-Thioredoxin 2'-Oxidoreductase (EC 1.17.4.2), encoded by cace:CACET_c36640.
- dUTP + H2O => dUMP + PPi + 2 H+ in the cytosol. Dutp Pyrophosphatase (EC 3.6.1.19, 3.6.1.23), encoded by poc:NCTC13071_02578 or bun:Bun01g_36390 or poc:NCTC13071_00775.
- H2O + dUMP => Phosphate + Deoxyuridine in the cytosol. 5'-Nucleotidase (Dump) (EC 3.1.3.5), encoded by poc:NCTC13071_00159 or ase:ACPL_680 or dun:FDZ78_08885 or rpy:Y013_03635 or bse:Bsel_0991 or fpla:A4U99_16375 or poc:NCTC13071_02344.
- Deoxyuridine + Phosphate <=> Uracil + deoxyribose-1-phosphate in the cytosol. deoxyuridine:orthophosphate 2-deoxy-D-ribosyltransferase (EC 2.4.2.1, 2.4.2.23, 2.4.2.3), encoded by poc:NCTC13071_01951 or poc:NCTC13071_01362.
- Phosphate + Uridine <=> Uracil + Ribose 1-phosphate in the cytosol. Uridine:Phosphate Alpha-D-Ribosyltransferase (EC 2.4.2.2, 2.4.2.3), encoded by poc:NCTC13071_01362.
- Uracil + PRPP => PPi + H+ + UMP in the cytosol. UMP diphosphorylase (EC 2.4.2.9), encoded by poc:NCTC13071_00855.
- H2O + H+ + Deoxycytidine <=> NH3 + Deoxyuridine in the cytosol. Deoxycytidine aminohydrolase (EC 3.5.4.14, 3.5.4.5), encoded by dau:Daud_2046 or poc:NCTC13071_02202.
- ATP + Deoxyuridine <=> ADP + H+ + dUMP in the cytosol. ATP:deoxyuridine 5'-phosphotransferase (EC 2.7.1.21), encoded by poc:NCTC13071_02265.
- H2O + H+ + dCMP <=> NH3 + dUMP in the cytosol. Dcmp Aminohydrolase (EC 3.5.4.12), encoded by poc:NCTC13071_02026.
- 5-10-Methylenetetrahydrofolate + dUMP => dTMP + Dihydrofolate in the cytosol. 5,10-Methylenetetrahydrofolate:dUMP C-methyltransferase (EC 2.1.1.45), encoded by poc:NCTC13071_00105 or poc:NCTC13071_02705 or lbj:LBJ_0746.
- dTMP + H2O => Thymidine + Phosphate in the cytosol. 5'-nucleotidase (dTMP) (EC 3.1.3.35, 3.1.3.5), encoded by poc:NCTC13071_00159 or ase:ACPL_680 or dun:FDZ78_08885 or rpy:Y013_03635 or bse:Bsel_0991 or fpla:A4U99_16375 or poc:NCTC13071_02344.
- Thymidine + ATP <=> dTMP + ADP + H+ in the cytosol. ATP:thymidine 5'-phosphotransferase (EC 2.7.1.21), encoded by poc:NCTC13071_02265.
- 5-10-Methylenetetrahydrofolate + dUMP + FADH2 <=> FAD + Tetrahydrofolate + dTMP in the cytosol. 5,10-Methylenetetrahydrofolate,Nadph:Dump C-Methyltransferase (EC 2.1.1.148), encoded by poc:NCTC13071_01487.
- ATP + H+ + dTMP => ADP + dTDP in the cytosol. ATP:dTMP phosphotransferase (EC 2.7.4.12, 2.7.4.13, 2.7.4.9), no gene assigned.
- dGTP + Cytidine <=> CMP + H+ + dGDP in the cytosol. dGTP:cytidine 5'-phosphotransferase (EC 2.7.1.48), encoded by poc:NCTC13071_00590 or poc:NCTC13071_00285.
- H2O + H+ + Cytidine <=> NH3 + Uridine in the cytosol. Cytidine Deaminase (EC 3.5.4.5), encoded by dau:Daud_2046 or poc:NCTC13071_02202.
- H2O + 2 ATP + L-Glutamine + H2CO3 => Carbamoylphosphate + 2 ADP + Phosphate + L-Glutamate + 2 H+ in the cytosol. CARBPSYN-RXN (EC 6.3.5.5), encoded by haxi:HAALTHF_04080n or poc:NCTC13071_01779 or poc:NCTC13071_01778.
- L-Aspartate + Carbamoylphosphate => Phosphate + H+ + N-Carbamoyl-L-aspartate in the cytosol. ASPCARBTRANS-RXN (EC 2.1.3.2), encoded by poc:NCTC13071_01490 or poc:NCTC13071_01491.
- N-Carbamoyl-L-aspartate + H+ <=> S-Dihydroorotate + H2O in the cytosol. Dihydroorotase (EC 3.5.2.3), encoded by poc:NCTC13071_00324.
- O2 + S-Dihydroorotate => H2O2 + Orotate in the cytosol. Dihydroorotate Dehydrogenase (Ambiguous) (EC 1.3.3.1, 1.3.98.1), encoded by ldb:Ldb1530.
- PPi + H+ + Orotidylic acid <=> Orotate + PRPP in the cytosol. OPRT (EC 2.4.2.10), encoded by poc:NCTC13071_00814.
- NAD + S-Dihydroorotate <=> NADH + H+ + Orotate in the cytosol. (S)-Dihydroorotate:Nad+ Oxidoreductase (EC 1.3.1.14, 1.3.3.2), encoded by poc:NCTC13071_02754 or tsu:Tresu_2513.
- H2O + CMP => Cytidine + Phosphate in the cytosol. Cytidine-5'-Monophosphate Phosphohydrolase (EC 3.1.3.5, 3.1.3.91), encoded by poc:NCTC13071_00159 or ase:ACPL_680 or dun:FDZ78_08885 or rpy:Y013_03635 or bse:Bsel_0991 or fpla:A4U99_16375 or poc:NCTC13071_02344.
- UTP + Cytidine <=> UDP + CMP + H+ in the cytosol. UTP:cytidine 5'-phosphotransferase (EC 2.7.1.48), encoded by poc:NCTC13071_00590 or poc:NCTC13071_00285.
- ATP + Cytidine <=> ADP + CMP + H+ in the cytosol. ATP:cytidine 5'-phosphotransferase (EC 2.7.1.-, 2.7.1.213, 2.7.1.48), encoded by poc:NCTC13071_00590 or mfc:BRM9_1693 or poc:NCTC13071_00285.
- GTP + Cytidine <=> GDP + CMP + H+ in the cytosol. GTP:cytidine 5'-phosphotransferase (EC 2.7.1.-, 2.7.1.48), encoded by poc:NCTC13071_00590 or poc:NCTC13071_00285.
- ATP + CMP + H+ <=> CDP + ADP in the cytosol. Cytidylate Kinase (EC 2.7.4.14, 2.7.4.25), encoded by bpb:bpr_I1473 or poc:NCTC13071_02221.
- H2O + ATP + L-Glutamine + UTP => ADP + Phosphate + L-Glutamate + CTP + 2 H+ in the cytosol. CTP synthase (EC 6.3.4.2), encoded by hhm:BN341_18130 or poc:NCTC13071_01578.
- ATP + NH3 + UTP => ADP + Phosphate + CTP + 2 H+ in the cytosol. Utp:Ammonia Ligase (Adp-Forming) (EC 6.3.4.2), encoded by hhm:BN341_18130 or poc:NCTC13071_01578.
- 2',3'-Cyclic UMP + H2O <=> 3'-UMP + H+ in the cytosol. 2',3'-Cyclic UMP 3'-nucleotidohydrolase (EC 3.1.4.16), encoded by poc:NCTC13071_01716 or bse:Bsel_0991 or poc:NCTC13071_01418.
- H2O + 3'-UMP => Phosphate + Uridine in the cytosol. 3'-nucleotidase (3'-UMP) (EC 3.1.3.6), encoded by poc:NCTC13071_01716 or bse:Bsel_0991 or poc:NCTC13071_01418.
- 2',3'-Cyclic CMP + H2O <=> 3'-CMP + H+ in the cytosol. 2',3'-Cyclic CMP 3'-nucleotidohydrolase (EC 3.1.4.16), encoded by poc:NCTC13071_01716 or bse:Bsel_0991 or poc:NCTC13071_01418.
- H2O + 3'-CMP => Phosphate + Cytidine in the cytosol. 3'-nucleotidase (3'-cMP) (EC 3.1.3.6), encoded by poc:NCTC13071_01716 or bse:Bsel_0991 or poc:NCTC13071_01418.
- Hydracrylic acid + NADP <=> 3-Oxopropanoate + NADPH + H+ in the cytosol. 3-Hydroxypropionate:Nadp+ Oxidoreductase (EC 1.1.1.-, 1.1.1.298), encoded by poc:NCTC13071_01555.
- dCMP + H2O => Deoxycytidine + Phosphate in the cytosol. 5'-Nucleotidase (Dcmp) (EC 3.1.3.-, 3.1.3.5), encoded by poc:NCTC13071_00159 or ase:ACPL_680 or dun:FDZ78_08885 or rpy:Y013_03635 or bse:Bsel_0991 or fpla:A4U99_16375 or poc:NCTC13071_02344.
- ATP + Deoxycytidine <=> ADP + H+ + dCMP in the cytosol. ATP:deoxycitidine 5'-phosphotransferase (EC 2.7.1.145, 2.7.1.74), encoded by poc:NCTC13071_02385 or poc:NCTC13071_02384.